Styrene degradation in Listeria monocytogenes serotype 4b str. 81-0558
Subsystem of 1196159.3 (emmamglass/PATHGENN), a genome-scale metabolic model of Listeria monocytogenes serotype 4b str. 81-0558. It holds 3 reactions and 6 genes.
The model file names no subsystems; reactions are grouped by the subsystem or pathway that their identifiers have in BiGG, VMH, KEGG or MetaCyc, so a group may be only a fragment of its pathway.
The model names genes by KEGG entries, such as lmf:LMOf2365_2204. These are probably homologs, not this organism's own genes.

1. rxn03798 (rxn03798_c), EC 2.8.3.1
   Acetate + Lactoyl-CoA <=> Acetyl-CoA + L-Lactate  (cytosol)
   Genes: lmf:LMOf2365_2204

2. Acrylamidase (rxn38278_c), EC 3.5.1.4
   Acrylamide + H2O => Acrylate + NH3  (cytosol)
   Genes: lagg:B0E33_10030 or lmf:LMOf2365_2576 or lmf:LMOf2365_0866 or fbt:D770_25305

3. rxn03704 (rxn03704_c), EC 1.13.11.2
   3-Vinylcatechol + O2 => 2-Hydroxy-6-oxoocta-2,4,7-trienoate + H+  (cytosol)
   Genes: lmf:LMOf2365_0677